One subsystem of L_lactis_NZ9000 (DriesClose/Validation-PaRMMoSaHN), a genome-scale metabolic model of an organism or community that the file does not name: 3 reactions and 1 gene.

- S-Adenosyl-L-methionine + Demethylphylloquinone → H+ + S-Adenosyl-homocysteine + Vitamin K1 in the cytosol. rxn04674 (EC 2.1.1.163), encoded by KDHFCO_03975.
- S-Adenosyl-L-methionine + 2-Demethylmenaquinol 8 → H+ + S-Adenosyl-homocysteine + Menaquinol 8 in the cytosol. S-adenosylmethione:2-demthylmenaquinole methyltransferase (menaquinone 8) (EC 2.1.1.163), encoded by KDHFCO_03975.
- S-Adenosyl-L-methionine + 2-[(2E,6E,10E,14E,18E)-3,7,11,15,19,23-hexamethyltetracosa-2,6,10,14,18,22-hexaen-1-yl]naphthalene-1,4-diol → H+ + S-Adenosyl-homocysteine + Menaquinol6 in the cytosol. RXN-9220 (EC 2.1.1.163), encoded by KDHFCO_03975.

Subsystem: menaquinol-13 biosynthesis